# Aminoacyl-tRNA biosynthesis - Serratia plymuthica S13
KEGG pathway sry00970
Organism: Serratia plymuthica S13 (Prokaryotes > Bacteria > Enterobacteria > Serratia)
Derived from the reference map by orthology, which does not show that the pathway is active here.
Class: Genetic Information Processing > Translation

Reactions:
* L-Tyrosine => L-Tyrosyl-tRNA(Tyr). ATP + L-Tyrosine + tRNA(Tyr) <=> AMP + Diphosphate + L-Tyrosyl-tRNA(Tyr) (R02918, EC 6.1.1.1). Catalysed by tyrosyl-tRNA synthetase: M621_11200.
* L-Alanine => L-Alanyl-tRNA. ATP + L-Alanine + tRNA(Ala) <=> AMP + Diphosphate + L-Alanyl-tRNA (R03038, EC 6.1.1.7). Catalysed by alanyl-tRNA synthetase: M621_03840, M621_16590.
* L-Arginine => L-Arginyl-tRNA(Arg). ATP + L-Arginine + tRNA(Arg) <=> AMP + Diphosphate + L-Arginyl-tRNA(Arg) (R03646, EC 6.1.1.19). Catalysed by arginyl-tRNA synthetase: M621_14365.
* L-Asparagine => L-Asparaginyl-tRNA(Asn). ATP + L-Asparagine + tRNA(Asn) <=> AMP + Diphosphate + L-Asparaginyl-tRNA(Asn) (R03648, EC 6.1.1.22). Catalysed by asparaginyl-tRNA synthetase: M621_08860.
* L-Asparaginyl-tRNA(Asn) => L-Aspartyl-tRNA(Asn). L-Asparaginyl-tRNA(Asn) + L-Glutamate + Orthophosphate + ADP <=> L-Aspartyl-tRNA(Asn) + L-Glutamine + ATP + H2O (R04212, EC 6.3.5.6). Catalysed by aspartyl-tRNA(Asn)/glutamyl-tRNA(Gln) amidotransferase subunit A: M621_20740.
* L-Cysteine => L-Cysteinyl-tRNA(Cys). ATP + L-Cysteine + tRNA(Cys) <=> AMP + Diphosphate + L-Cysteinyl-tRNA(Cys) (R03650, EC 6.1.1.16). Catalysed by cysteinyl-tRNA synthetase: cysS (M621_05630).
* L-Glutamine => Glutaminyl-tRNA. ATP + L-Glutamine + tRNA(Gln) <=> AMP + Diphosphate + Glutaminyl-tRNA (R03652, EC 6.1.1.18). Catalysed by glutaminyl-tRNA synthetase: M621_06185.
* Glutaminyl-tRNA => L-Glutamyl-tRNA(Gln). Glutaminyl-tRNA + L-Glutamate + Orthophosphate + ADP <=> L-Glutamyl-tRNA(Gln) + L-Glutamine + ATP + H2O (R03905, EC 6.3.5.7). Catalysed by aspartyl-tRNA(Asn)/glutamyl-tRNA(Gln) amidotransferase subunit A: M621_20740.
* Glycine => Glycyl-tRNA(Gly). ATP + Glycine + tRNA(Gly) <=> AMP + Diphosphate + Glycyl-tRNA(Gly) (R03654, EC 6.1.1.14). Catalysed by glycyl-tRNA synthetase alpha chain: M621_00135; glycyl-tRNA synthetase beta chain: glyS (M621_00140).
* L-Histidine => L-Histidyl-tRNA(His). ATP + L-Histidine + tRNA(His) <=> AMP + Diphosphate + L-Histidyl-tRNA(His) (R03655, EC 6.1.1.21). Catalysed by histidyl-tRNA synthetase: hisS (M621_19185).
* L-Isoleucine => L-Isoleucyl-tRNA(Ile). ATP + L-Isoleucine + tRNA(Ile) <=> AMP + Diphosphate + L-Isoleucyl-tRNA(Ile) (R03656, EC 6.1.1.5). Catalysed by isoleucyl-tRNA synthetase: ileS (M621_03010).
* L-Leucine => L-Leucyl-tRNA. ATP + L-Leucine + tRNA(Leu) <=> AMP + Diphosphate + L-Leucyl-tRNA (R03657, EC 6.1.1.4). Catalysed by leucyl-tRNA synthetase: leuS (M621_06045).
* L-Lysine => L-Lysyl-tRNA. ATP + L-Lysine + tRNA(Lys) <=> AMP + Diphosphate + L-Lysyl-tRNA (R03658, EC 6.1.1.6). Catalysed by lysyl-tRNA synthetase, class II: lysS (M621_20655).
* L-Methionine => L-Methionyl-tRNA. ATP + L-Methionine + tRNA(Met) <=> AMP + Diphosphate + L-Methionyl-tRNA (R03659, EC 6.1.1.10). Catalysed by methionyl-tRNA synthetase: metG (M621_08000).
* L-Methionyl-tRNA + 10-Formyltetrahydrofolate <=> Tetrahydrofolate + N-Formylmethionyl-tRNA (R03940, EC 2.1.2.9). Catalysed by methionyl-tRNA formyltransferase: fmt (M621_23565).
* L-Phenylalanine => L-Phenylalanyl-tRNA(Phe). ATP + L-Phenylalanine + tRNA(Phe) <=> AMP + Diphosphate + L-Phenylalanyl-tRNA(Phe) (R03660, EC 6.1.1.20). Catalysed by phenylalanyl-tRNA synthetase alpha chain: M621_10805; phenylalanyl-tRNA synthetase beta chain: pheT (M621_10810).
* L-Proline => L-Prolyl-tRNA(Pro). ATP + L-Proline + tRNA(Pro) <=> AMP + Diphosphate + L-Prolyl-tRNA(Pro) (R03661, EC 6.1.1.15). Catalysed by prolyl-tRNA synthetase: M621_20040.
* L-Serine => L-Seryl-tRNA(Ser). ATP + L-Serine + tRNA(Ser) <=> AMP + Diphosphate + L-Seryl-tRNA(Ser) (R03662, EC 6.1.1.11). Catalysed by seryl-tRNA synthetase: M621_08660.
* L-Threonine => L-Threonyl-tRNA(Thr). ATP + L-Threonine + tRNA(Thr) <=> AMP + Diphosphate + L-Threonyl-tRNA(Thr) (R03663, EC 6.1.1.3). Catalysed by threonyl-tRNA synthetase: thrS (M621_10785).
* L-Tryptophan => L-Tryptophanyl-tRNA(Trp). ATP + L-Tryptophan + tRNA(Trp) <=> AMP + Diphosphate + L-Tryptophanyl-tRNA(Trp) (R03664, EC 6.1.1.2). Catalysed by tryptophanyl-tRNA synthetase: M621_07205, M621_23970.
* L-Valine => L-Valyl-tRNA(Val). ATP + L-Valine + tRNA(Val) <=> AMP + Diphosphate + L-Valyl-tRNA(Val) (R03665, EC 6.1.1.9). Catalysed by valyl-tRNA synthetase: M621_02220.
* L-Aspartate => L-Aspartyl-tRNA(Asp). tRNA(Asp) + L-Aspartate + ATP <=> L-Aspartyl-tRNA(Asp) + Diphosphate + AMP (R05577, EC 6.1.1.12). Catalysed by aspartyl-tRNA synthetase: M621_14305.
* L-Glutamate => L-Glutamyl-tRNA(Glu). tRNA(Glu) + L-Glutamate + ATP <=> L-Glutamyl-tRNA(Glu) + Diphosphate + AMP (R05578, EC 6.1.1.17). Catalysed by glutamyl-tRNA synthetase: gltX (M621_18130).
* L-Serine => L-Seryl-tRNA(Sec). ATP + L-Serine + tRNA(Sec) <=> AMP + Diphosphate + L-Seryl-tRNA(Sec) (R08218, EC 6.1.1.11). Catalysed by seryl-tRNA synthetase: M621_08660.
* L-Seryl-tRNA(Sec) => L-Selenocysteinyl-tRNA(Sec). L-Seryl-tRNA(Sec) + Selenophosphoric acid <=> L-Selenocysteinyl-tRNA(Sec) + Orthophosphate (R08219, EC 2.9.1.1). Catalysed by L-seryl-tRNA(Ser) seleniumtransferase: M621_00240, M621_22805.

Other genes on the map:
* M621_01305: tRNA-Ala [K14218]
* M621_18115: tRNA-Ala [K14218]
* M621_18120: tRNA-Ala [K14218]
* M621_19995: tRNA-Ala [K14218]
* M621_24820: tRNA-Ala [K14218]
* M621_00650: tRNA-Arg [K14219]
* M621_03855: tRNA-Arg [K14219]
* M621_03860: tRNA-Arg [K14219]
* M621_03865: tRNA-Arg [K14219]
* M621_05655: tRNA-Arg [K14219]
* M621_17960: tRNA-Arg [K14219]
* M621_15930: tRNA-Asn [K14220]
* M621_16095: tRNA-Asn [K14220]
* M621_16660: tRNA-Asn [K14220]
* M621_16885: tRNA-Asn [K14220]
* M621_04110: tRNA-Asp [K14221]
* M621_04245: tRNA-Asp [K14221]
* M621_24805: tRNA-Asp [K14221]
* M621_09300: tRNA-Cys [K14222]
* M621_06120: tRNA-Gln [K14223]
* M621_06130: tRNA-Gln [K14223]
* M621_06135: tRNA-Gln [K14223]
* M621_01115: tRNA-Glu [K14224]
* M621_04095: tRNA-Glu [K14224]
* M621_23520: tRNA-Glu [K14224]
* M621_25435: tRNA-Glu [K14224]
* M621_01160: tRNA-Gly [K14225]
* M621_01510: tRNA-Gly [K14225]
* M621_01515: tRNA-Gly [K14225]
* M621_01520: tRNA-Gly [K14225]
* M621_09295: tRNA-Gly [K14225]
* M621_20650: tRNA-Gly [K14225]
* M621_00655: tRNA-His [K14226]
* M621_01300: tRNA-Ile [K14227]
* M621_20000: tRNA-Ile [K14227]
* M621_24825: tRNA-Ile [K14227]
* M621_00660: tRNA-Leu [K14228]
* M621_01840: tRNA-Leu [K14228]
* M621_02255: tRNA-Leu [K14228]
* M621_02735: tRNA-Leu [K14228]
* M621_02740: tRNA-Leu [K14228]
* M621_02745: tRNA-Leu [K14228]
* M621_06140: tRNA-Leu [K14228]
* M621_09305: tRNA-Leu [K14228]
* M621_06455: tRNA-Lys [K14229]
* M621_06465: tRNA-Lys [K14229]
* M621_06470: tRNA-Lys [K14229]
* M621_06475: tRNA-Lys [K14229]
* M621_09145: tRNA-Lys [K14229]
* M621_18155: tRNA-Lys [K14229]
* M621_01845: tRNA-Met [K14230]
* M621_06125: tRNA-Met [K14230]
* M621_06145: tRNA-Met [K14230]
* M621_20280: tRNA-Met [K14230]
* M621_20285: tRNA-Met [K14230]
* M621_20290: tRNA-Met [K14230]
* M621_22405: tRNA-Met [K14230]
* M621_01375: tRNA-Phe [K14231]
* M621_21445: tRNA-Phe [K14231]
* M621_00465: tRNA-Pro [K14232]
* M621_00665: tRNA-Pro [K14232]
* M621_17265: tRNA-Pro [K14232]
* M621_03850: tRNA-Ser [K14233]
* M621_09050: tRNA-Ser [K14233]
* M621_09725: tRNA-Ser [K14233]
* M621_09730: tRNA-Ser [K14233]
* M621_15920: tRNA-Ser [K14233]
* M621_17280: tRNA-Ser [K14233]
* M621_01150: tRNA-Thr [K14234]
* M621_01165: tRNA-Thr [K14234]
* M621_17275: tRNA-Thr [K14234]
* M621_23505: tRNA-Thr [K14234]
* M621_24800: tRNA-Trp [K14235]
* M621_01155: tRNA-Tyr [K14236]
* M621_13940: tRNA-Tyr [K14236]
* M621_13945: tRNA-Tyr [K14236]
* M621_06460: tRNA-Val [K14237]
* M621_11035: tRNA-Val [K14237]
* M621_11040: tRNA-Val [K14237]
* M621_11045: tRNA-Val [K14237]
* M621_18140: tRNA-Val [K14237]
* M621_18145: tRNA-Val [K14237]
* M621_18150: tRNA-Val [K14237]
